One subsystem of filtered-Reactions.tbl (DriesClose/Validation-PaRMMoSaHN), a genome-scale metabolic model of an organism or community that the file does not name: 13 reactions and 8 genes.

- D-Glucose + ATP -> H+ + ADP + D-glucose-6-phosphate in the cytosol. ATP:D-glucose 6-phosphotransferase (EC 2.7.1.1, 2.7.1.2), encoded by EABAIN_11245.
- D-glucose-6-phosphate <-> D-fructose-6-phosphate in the cytosol. D-glucose-6-phosphate aldose-ketose-isomerase (EC 5.3.1.9), encoded by EABAIN_11900.
- beta-D-Glucose 6-phosphate <-> D-fructose-6-phosphate in the cytosol. beta-D-Glucose 6-phosphate ketol-isomerase (EC 5.3.1.9), encoded by EABAIN_11900.
- D-glucose-6-phosphate <-> beta-D-Glucose 6-phosphate in the cytosol. alpha-D-Glucose 6-phosphate ketol-isomerase (EC 5.3.1.9), encoded by EABAIN_11900.
- H2O + D-Glucosamine phosphate -> NH3 + D-fructose-6-phosphate in the cytosol. D-glucosamine-6-phosphate aminohydrolase (ketol isomerizing) (EC 3.5.99.6, 5.3.1.10), encoded by EABAIN_08120.
- beta-D-Glucose + ATP -> H+ + ADP + beta-D-Glucose 6-phosphate in the cytosol. ATP:beta-D-glucose 6-phosphotransferase (EC 2.7.1.1, 2.7.1.2), encoded by EABAIN_11245.
- Acetyl-CoA + D-Glucosamine phosphate -> H+ + CoA + N-Acetyl-D-glucosamine 6-phosphate in the cytosol. Acetyl-CoA:D-glucosamine-6-phosphate N-acetyltransferase (EC 2.3.1.4), encoded by EABAIN_00450.
- N-Acetyl-D-glucosamine 6-phosphate <-> N-Acetyl-D-glucosamine1-phosphate in the cytosol. N-Acetyl-D-glucosamine 1-phosphate 1,6-phosphomutase (EC 5.4.2.3, 2.7.5.2), encoded by EABAIN_02335.
- UTP + N-Acetyl-D-glucosamine1-phosphate <-> PPi + UDP-N-acetylglucosamine in the cytosol. UTP:N-acetyl-alpha-D-glucosamine-1-phosphate uridylyltransferase (EC 2.7.7.23), encoded by EABAIN_10535.
- UDP-N-acetylglucosamine <-> UDP-N-acetyl-D-galactosamine in the cytosol. UDP-N-acetyl-D-glucosamine 4-epimerase (EC 5.1.3.2), encoded by EABAIN_01245 or EABAIN_11010.
- H2O + D-Glucosamine phosphate -> NH3 + 6-O-phosphonato-beta-D-fructofuranose in the cytosol. D-glucosamine-6-phosphate aminohydrolase (ketol isomerizing) (EC 3.5.99.6, 5.3.1.10), encoded by EABAIN_08120.
- 6-O-phosphonato-alpha-D-glucopyranose <-> 6-O-phosphonato-beta-D-fructofuranose in the cytosol. alpha-D-Glucose 6-phosphate ketol-isomerase (EC 5.3.1.9), encoded by EABAIN_11900.
- ATP + ALPHA-D-GLUCOSE -> H+ + ADP + 6-O-phosphonato-alpha-D-glucopyranose in the cytosol. ATP:alpha-D-glucose 6-phosphotransferase (EC 2.7.1.1, 2.7.1.2), encoded by EABAIN_11245.

Subsystem: UDP-N-acetyl-D-galactosamine biosynthesis II